Thiamine metabolism in Gardnerella vaginalis
Subsystem of 2702.445 (emmamglass/bacterialvaginosis_interactions), a genome-scale metabolic model of Gardnerella vaginalis. It holds 7 reactions and 5 genes.
The model file names no subsystems; reactions are grouped by the subsystem or pathway that their identifiers have in BiGG, VMH, KEGG or MetaCyc, so a group may be only a fragment of its pathway.
Identifiers like gvh:HMPREF9231_0569 are KEGG genes, often of other species, which seem to stand in for this genome's matching genes.

1. Thiamin Hydrolase (rxn32104_c), EC 3.5.99.2
   Toxopyrimidine + 4-Methyl-5--2-hydroxyethyl-thiazole → H2O + Thiamin  (cytosol)
   Genes: gvh:HMPREF9231_0569

2. Thiamine Pyrophosphokinase (rxn32226_c), EC 2.7.6.2
   ATP + Thiamin ⇌ AMP + TPP + H+  (cytosol)
   Genes: gvg:HMPREF0421_21167

3. Thiamin Diphosphate Phosphohydrolase (rxn31790_c), EC 3.6.1.15
   H2O + TPP ⇌ Phosphate + H+ + Thiamine phosphate  (cytosol)
   Genes: psuu:Psuf_007680

4. Rxnqt-4191.D (rxn33098_c), EC 3.1.3.-, 3.1.3.100, 3.1.3.2
   Thiamine phosphate + H2O → Phosphate + H+ + Thiamin  (cytosol)
   Genes: psuu:Psuf_007680

5. Hydroxymethylpyrimidine Kinase (Phosphorylating) (rxn28046_c), EC 2.7.1.49
   ATP + Toxopyrimidine ⇌ ADP + H+ + 4-Amino-5-phosphomethyl-2-methylpyrimidine  (cytosol)
   Genes: gvg:HMPREF0421_20209

6. Hydroxymethylpyrimidine Phosphokinase (rxn28109_c), EC 2.7.4.7
   4-Amino-5-phosphomethyl-2-methylpyrimidine + ATP ⇌ 4-Amino-2-methyl-5-diphosphomethylpyrimidine + ADP  (cytosol)
   Genes: gvg:HMPREF0421_20209

7. Hydroxyethylthiazole Kinase (rxn31983_c), EC 2.7.1.50
   ATP + 4-Methyl-5--2-hydroxyethyl-thiazole ⇌ 4-Methyl-5--2-phosphoethyl-thiazole + ADP + H+  (cytosol)
   Genes: gvh:HMPREF9231_0090